Tetrahydrobiopterin in Homo sapiens
Subsystem of Aedes_orthofinder_Recon3D (natJimenez/eukaryo_methods), a genome-scale metabolic model of Homo sapiens. It holds 4 reactions and 4 genes.
The model file names no subsystems; reactions are grouped by the subsystem or pathway that their identifiers have in BiGG, VMH, KEGG or MetaCyc, so a group may be only a fragment of its pathway.

reaction | equation | compartment | EC | gene rule | PMID
6-pyruvoyltetrahydropterin synthase | 2-Amino-4-hydroxy-6-(erythro-1,2,3-trihydroxypropyl)dihydropteridine triphosphate => 6-Pyruvoyl-5,6,7,8-tetrahydropterin + Inorganic triphosphate | cytosol | 4.2.3.12 | 5571647 | -
Sepiapterin reductase | 6-Pyruvoyl-5,6,7,8-tetrahydropterin + 2 H+ + 2 NADPH => 2 NADP+ + Tetrahydrobiopterin | cytosol | 1.1.1.153 | 5572666 | -
Tetrahydrobiopterin-4a-carbinolamine dehydratase | Tetrahydrobiopterin-4a-carbinolamine => 6,7-Dihydrobiopterin + H2O | cytosol | - | (5576483) or (5576483) | -
6,7-dihydropteridine reductase | 6,7-Dihydrobiopterin + H+ + NADH => NAD+ + Tetrahydrobiopterin | cytosol | 1.5.1.34 | 5568428 | -

Genes: 5572666, 5568428, 5571647, 5576483